One subsystem of metaCycRxns (SysBioChalmers/RAVEN), a genome-scale metabolic model of an organism or community that the file does not name: 6 reactions.

reaction | equation | compartment | EC | gene rule | PMID
5,10-Methenyltetrahydromethanopterin 10-hydrolase (decyclizing) | 5,10-Methenyltetrahydromethanopterin + H2O <=> 5-Formyl-H4MPT + H+ | several | 3.5.4.27 | - | -
FTR | Formyl-methanofurans + H+ + H4MPT <=> 5-Formyl-H4MPT + Methanofurans | several | 2.3.1.101 | - | -
formylmethanofuran dehydrogenase | Formyl-methanofurans + 2 Oxidized-ferredoxins + H2O <=> CO2 + Methanofurans + H+ + 2 Reduced-ferredoxins | several | 1.2.7.12 | - | -
5,10-methylenetetrahydromethanopterin cyclohydrolase | 5-Methyl-H4MPT + Oxidized-Factor-F420 <=> 5,10-Methylenetetrahydromethanopterin + Reduced-Factor-F420 | several | 1.5.98.2 | - | -
hydrogen:N5,N10-methenyltetraydromethanopterin oxidoreductase | H2 + 5,10-Methenyltetrahydromethanopterin <=> 5,10-Methylenetetrahydromethanopterin + H+ | several | 1.12.98.2 | - | -
5-Methyl-5,6,7,8-tetrahydromethanopterin:2-mercaptoethanesulfonate | CoM + 5-Methyl-H4MPT <=> Methyl CoM + H4MPT | several | 2.1.1.86 | - | -

Subsystem: methanogenesis from H2 and CO2